Folate biosynthesis - Streptococcus suis 05ZYH33 (serotype 2)
KEGG pathway ssu00790
Organism: Streptococcus suis 05ZYH33 (serotype 2) (Prokaryotes > Bacteria > Bacilli > Streptococcus)
Genes are placed on KEGG's reference pathway by orthology. The organism may not use every step.
Class: Metabolism > Metabolism of cofactors and vitamins

Tetrahydrofolate biosynthesis, GTP => THF (module M00126, partly present):
1. GTP => Formamidopyrimidine nucleoside triphosphate. GTP + H2O <=> Formamidopyrimidine nucleoside triphosphate (R00428, EC 3.5.4.16). Catalysed by GTP cyclohydrolase IA: SSU05_1144.
2. Formamidopyrimidine nucleoside triphosphate => 2,5-Diaminopyrimidine nucleoside triphosphate. Formamidopyrimidine nucleoside triphosphate + H2O <=> 2,5-Diaminopyrimidine nucleoside triphosphate + Formate (R05046, EC 3.5.4.16). Catalysed by GTP cyclohydrolase IA: SSU05_1144.
3. 2,5-Diaminopyrimidine nucleoside triphosphate <=> 2,5-Diamino-6-(5'-triphosphoryl-3',4'-trihydroxy-2'-oxopentyl)-amino-4-oxopyrimidine (R05048, EC 3.5.4.16). Catalysed by GTP cyclohydrolase IA: SSU05_1144.
4. 2,5-Diamino-6-(5'-triphosphoryl-3',4'-trihydroxy-2'-oxopentyl)-amino-4-oxopyrimidine => 7,8-Dihydroneopterin 3'-triphosphate. 7,8-Dihydroneopterin 3'-triphosphate + H2O <=> 2,5-Diamino-6-(5'-triphosphoryl-3',4'-trihydroxy-2'-oxopentyl)-amino-4-oxopyrimidine (R04639, EC 3.5.4.16). Catalysed by GTP cyclohydrolase IA: SSU05_1144.
5. 7,8-Dihydroneopterin 3'-triphosphate => Dihydroneopterin phosphate. Reaction R04638. No gene is listed for this step.
6. Dihydroneopterin phosphate => 7,8-Dihydroneopterin. Reaction R04621. No gene is listed for this step.
7. 7,8-Dihydroneopterin => 6-(Hydroxymethyl)-7,8-dihydropterin. 7,8-Dihydroneopterin <=> Glycolaldehyde + 6-(Hydroxymethyl)-7,8-dihydropterin (R03504, EC 4.1.2.25). Catalysed by 7,8-dihydroneopterin aldolase/epimerase/oxygenase: SSU05_1142.
8. 6-(Hydroxymethyl)-7,8-dihydropterin => 6-Hydroxymethyl-7,8-dihydropterin diphosphate. ATP + 6-(Hydroxymethyl)-7,8-dihydropterin <=> AMP + 6-Hydroxymethyl-7,8-dihydropterin diphosphate (R03503, EC 2.7.6.3). Catalysed by 2-amino-4-hydroxy-6-hydroxymethyldihydropteridine diphosphokinase: SSU05_1141.
9. From the product of step 7: 6-(Hydroxymethyl)-7,8-dihydropterin => Dihydropteroate. 6-(Hydroxymethyl)-7,8-dihydropterin + 4-Aminobenzoate <=> Dihydropteroate + H2O (R03066, EC 2.5.1.15). Catalysed by dihydropteroate synthase: SSU05_1143.
10. From the product of step 8: 6-Hydroxymethyl-7,8-dihydropterin diphosphate => Dihydropteroate. 6-Hydroxymethyl-7,8-dihydropterin diphosphate + 4-Aminobenzoate <=> Diphosphate + Dihydropteroate (R03067, EC 2.5.1.15). Catalysed by dihydropteroate synthase: SSU05_1143.
11. Dihydropteroate => Dihydrofolate. ATP + Dihydropteroate + L-Glutamate <=> ADP + Orthophosphate + Dihydrofolate (R02237, EC 6.3.2.12, 6.3.2.17). Catalysed by dihydrofolate synthase / folylpolyglutamate synthase: SSU05_0137, SSU05_0056.
12. Dihydrofolate <=> Tetrahydrofolate. Tetrahydrofolate + NAD+ <=> Dihydrofolate + NADH + H+ (R00936, EC 1.5.1.3). Catalysed by dihydrofolate reductase: SSU05_0835. Alternatively: Tetrahydrofolate + NADP+ <=> Dihydrofolate + NADPH + H+ (R00939, EC 1.5.1.3). Catalysed by dihydrofolate reductase: SSU05_0835.

Further reactions:
* 7,8-Dihydroneopterin => 7,8-Dihydroxanthopterin. 7,8-Dihydroneopterin + Oxygen <=> 7,8-Dihydroxanthopterin + Formate + Glycolaldehyde (R11037, EC 1.13.11.81). Catalysed by 7,8-dihydroneopterin aldolase/epimerase/oxygenase: SSU05_1142.
* 7,8-Dihydroneopterin <=> 7,8-Dihydromonapterin (R11073, EC 5.1.99.8). Catalysed by 7,8-dihydroneopterin aldolase/epimerase/oxygenase: SSU05_1142.
* Dihydrofolate <=> Folate. Dihydrofolate + NAD+ <=> Folate + NADH + H+ (R02235, EC 1.5.1.3). Catalysed by dihydrofolate reductase: SSU05_0835.
* Folate => Tetrahydrofolate. Tetrahydrofolate + 2 NAD+ <=> Folate + 2 NADH + 2 H+ (R00937, EC 1.5.1.3). Catalysed by dihydrofolate reductase: SSU05_0835.
* Tetrahydrofolate <=> THF-L-glutamate. ATP + Tetrahydrofolate + L-Glutamate <=> ADP + Orthophosphate + THF-L-glutamate (R00942, EC 6.3.2.17). Catalysed by dihydrofolate synthase / folylpolyglutamate synthase: SSU05_0137, SSU05_0056.
* Folate => Tetrahydrofolate. Tetrahydrofolate + 2 NADP+ <=> Folate + 2 NADPH + 2 H+ (R00940, EC 1.5.1.3). Catalysed by dihydrofolate reductase: SSU05_0835.
* Dihydrofolate <=> Folate. Dihydrofolate + NADP+ <=> Folate + NADPH + H+ (R02236, EC 1.5.1.3). Catalysed by dihydrofolate reductase: SSU05_0835.
* 7,8-Dihydrobiopterin => Tetrahydrobiopterin. Tetrahydrobiopterin + NADP+ <=> 7,8-Dihydrobiopterin + NADPH + H+ (R11765, EC 1.5.1.3). Catalysed by dihydrofolate reductase: SSU05_0835.
* THF-polyglutamate <=> THF-polyglutamate. ATP + THF-polyglutamate(n) + L-Glutamate <=> ADP + Orthophosphate + THF-polyglutamate(n+1) (R04241, EC 6.3.2.17). Catalysed by dihydrofolate synthase / folylpolyglutamate synthase: SSU05_0137, SSU05_0056.

Compounds on the reference map, across all species:
GTP; Tetrahydrofolate; 5-Phospho-alpha-D-ribose 1-diphosphate; 4-Hydroxybenzoate; Chorismate; Glycolaldehyde; Dihydrobiopterin; Tetrahydrobiopterin; Dihydrofolate; Folate; 4-Aminobenzoate; Sepiapterin; Dihydropteroate; 5,6,7,8-Tetrahydromethanopterin; 6-(Hydroxymethyl)-7,8-dihydropterin; 2,5-Diamino-6-(5-phospho-D-ribosylamino)pyrimidin-4(3H)-one; Pyrimidodiazepine; 7,8-Dihydrobiopterin; THF-polyglutamate; 6-Pyruvoyltetrahydropterin; 6-Lactoyl-5,6,7,8-tetrahydropterin; 6-Hydroxymethyl-7,8-dihydropterin diphosphate; 7,8-Dihydroneopterin; 7,8-Dihydroneopterin 3'-triphosphate; Formamidopyrimidine nucleoside triphosphate; 2,5-Diaminopyrimidine nucleoside triphosphate; Molybdopterin; Dihydroneopterin phosphate; Neopterin; 7,8-Dihydromethanopterin; 2,5-Diamino-6-(5'-triphosphoryl-3',4'-trihydroxy-2'-oxopentyl)-amino-4-oxopyrimidine; Biopterin; THF-L-glutamate; 4-Amino-4-deoxychorismate; 4a-Hydroxytetrahydrobiopterin; 7-Cyano-7-carbaguanine; 7-Aminomethyl-7-carbaguanine; Molybdoenzyme molybdenum cofactor; Precursor Z; Tetrahydrosarcinapterin; Adenylated molybdopterin; Guanylyl molybdenum cofactor; 6-Carboxy-5,6,7,8-tetrahydropterin; 7-Carboxy-7-carbaguanine; L-threo-Tetrahydrobiopterin; 4-(beta-D-Ribofuranosyl)aniline 5'-phosphate; N-[(7,8-Dihydropterin-6-yl)methyl]-4-(beta-D-ribofuranosyl)aniline 5'-phosphate; 7,8-Dihydroneopterin 2'-phosphate; 7,8-Dihydroneopterin 2',3'-cyclic phosphate; 5,6,7,8-Tetrahydromonapterin; 7,8-Dihydromonapterin; 7,8-Dihydroxanthopterin; 7,8-Dihydromonapterin 3'-triphosphate; 4-(beta-D-Ribofuranosyl)phenol 5'-phosphate; (8S)-3',8-Cyclo-7,8-dihydroguanosine 5'-triphosphate; Cytidylyl molybdenum cofactor; Thio-molybdenum cofactor; 6-(1'-Hydroxy-2'-oxopropyl)-tetrahydropterin

Related pathways:
* Purine metabolism; Benzoate degradation; Phenylalanine, tyrosine and tryptophan biosynthesis; One carbon pool by folate; Methane metabolism
